pcSecKmarx_NG (edkerk/pcSecYeastSpecies): Reactions with no subsystem (part 32 of 119)
Organism: an organism or community that the file does not name
17609 reactions and 738 genes.

5891. KLMA_40179_degradation_misfolding_c
   KLMA 40179 misfolding → KLMA 40179 subunit  (cytoplasm)

5892. r_KLMA_40179_subunit_degradation
   777 ATP + 777 H2O + KLMA 40179 subunit → 777 H+ + 777 ADP + 777 phosphate + 27 L-glycine + 36 L-serine + 32 L-glutamate + 22 L-glutamine + 26 L-aspartate + 44 L-alanine + 19 L-asparagine + 27 L-arginine + 32 L-threonine + 6 L-cysteine + 13 L-tryptophan + 14 L-methionine + 54 L-leucine + 30 L-valine + 38 L-isoleucine + 54 L-lysine + 24 L-proline + 9 L-histidine + 52 L-phenylalanine + 40 L-tyrosine  (cytoplasm)

5893. KLMA 40179 OG M1 cycle accumulation (KLMA_40179_cycle_accumulation)
   KLMA_40179_OG_M1_misf → KLMA_40179_OG_M1_misf2  (endoplasmic reticulum)

5894. KLMA 40179 OG M1 GLOG Golgi O linked manosylation I sec Kre2p ktr1p ktr3p complex (KLMA_40179_GLOG_Golgi_O_linked_manosylation_I_sec_Kre2p_ktr1p_ktr3p_complex)
   3 GDP-alpha-D-mannose[Golgi] + KLMA 40179 OG M1[Golgi] → 3 GDP[Golgi] + KLMA 40179 OG M1 GOG G1[Golgi]  (Golgi)

5895. KLMA 40179 OG M1 GLOG Golgi O linked manosylation II sec Mnn1p complex (KLMA_40179_GLOG_Golgi_O_linked_manosylation_II_sec_Mnn1p_complex)
   2 GDP-alpha-D-mannose[Golgi] + KLMA 40179 OG M1 GOG G1[Golgi] → 2 GDP[Golgi] + KLMA 40179 OG M1 GOG G2[Golgi]  (Golgi)

5896. KLMA_40179_OG_M1_GOG_G2 Mature (KLMA_40179_Mature)
   KLMA 40179 OG M1 GOG G2[Golgi] → KLMA 40179 OG M1 GOG G2 mature[Golgi]  (Golgi)

5897. KLMA 40217 OG M1 M9 ERAD2B (KLMA_40217_ERAD2B)
   KLMA_40217_OG_M1_M9_misf → KLMA_40217_OG_M1_M9_misf_G1  (endoplasmic reticulum)

5898. KLMA 40217 OG M1 M9 GPImisfoldII (KLMA_40217_ERAD5B)
   KLMA_40217_OG_M1_M9_misf_G3 → KLMA_40217_OG_M1_M9_misf_G4  (endoplasmic reticulum)

5899. KLMA_40217_OG_M1_M9_Survaliancecplx formation of misfoled protein_Yos9p_Hrd3p_Hrd1p_Usa1p_Der1p (KLMA_40217_ERADL_sec_Cue1p_Ubc6p_Ubc7p_Yos9p_Hrd1p_Hrd3p_Der1p_Usa1p_complex)
   KLMA_40217_OG_M1_M9_misf_G4 → KLMA_40217_OG_M1_M9_misf_G5  (endoplasmic reticulum)

5900. KLMA_40217_degradation_misfolding_c
   KLMA 40217 misfolding → KLMA 40217 subunit  (cytoplasm)

5901. r_KLMA_40217_subunit_degradation
   1294 ATP + 1294 H2O + KLMA 40217 subunit → 1294 H+ + 1294 ADP + 1294 phosphate + 54 L-glycine + 82 L-serine + 55 L-glutamate + 45 L-glutamine + 57 L-aspartate + 59 L-alanine + 50 L-asparagine + 40 L-arginine + 58 L-threonine + 18 L-cysteine + 11 L-tryptophan + 28 L-methionine + 85 L-leucine + 57 L-valine + 67 L-isoleucine + 53 L-lysine + 41 L-proline + 22 L-histidine + 61 L-phenylalanine + 54 L-tyrosine  (cytoplasm)

5902. KLMA 40217 OG M1 M9 cycle accumulation (KLMA_40217_cycle_accumulation)
   KLMA_40217_OG_M1_M9_misf → KLMA_40217_OG_M1_M9_misf2  (endoplasmic reticulum)

5903. KLMA 40217 OG M1 M8 GLNG Golgi N linked glycosylation I sec ManI complex (KLMA_40217_GLNG_Golgi_N_linked_glycosylation_I_sec_ManI_complex)
   15 H2O[Golgi] + KLMA 40217 OG M1 M8[Golgi] → 15 D-mannose[Golgi] + KLMA 40217 OG M1 M8 M5[Golgi]  (Golgi)

5904. KLMA 40217 OG M1 M8 GLNG Golgi N linked glycosylation II sec ManII complex (KLMA_40217_GLNG_Golgi_N_linked_glycosylation_II_sec_ManII_complex)
   5 H2O[Golgi] + KLMA 40217 OG M1 M8 M5[Golgi] → 5 D-mannose[Golgi] + KLMA 40217 OG M1 M8 M3[Golgi]  (Golgi)

5905. KLMA 40217 OG M1 M8 GLNG Golgi N linked glycosylation III sec GnTI complex (KLMA_40217_GLNG_Golgi_N_linked_glycosylation_III_sec_GnTI_complex)
   5 UDP-N-acetyl-alpha-D-glucosamine[Golgi] + KLMA 40217 OG M1 M8 M3[Golgi] → 5 UDP[Golgi] + 5 H+[Golgi] + KLMA 40217 OG M1 M8 GNG M3GNA3[Golgi]  (Golgi)

5906. KLMA 40217 OG M1 M8 GLNG Golgi N linked glycosylation II sec GnTII complex (KLMA_40217_GLNG_Golgi_N_linked_glycosylation_II_sec_GnTII_complex)
   5 UDP-N-acetyl-alpha-D-glucosamine[Golgi] + KLMA 40217 OG M1 M8 GNG M3GNA3[Golgi] → 5 UDP[Golgi] + 5 H+[Golgi] + KLMA 40217 OG M1 M8 GNG M3GNA4[Golgi]  (Golgi)

5907. KLMA 40217 OG M1 M8 GLNG Golgi N linked glycosylation II sec GalT complex (KLMA_40217_GLNG_Golgi_N_linked_glycosylation_II_sec_GalT_complex)
   10 UDP-D-galactose[Golgi] + KLMA 40217 OG M1 M8 GNG M3GNA4[Golgi] → 10 UDP[Golgi] + KLMA 40217 OG M1 M8 GNG M3GNA4G2[Golgi]  (Golgi)

5908. KLMA 40217 OG M1 M8 GLNG Golgi N linked glycosylation II sec SiaT complex (KLMA_40217_GLNG_Golgi_N_linked_glycosylation_II_sec_SiaT_complex)
   10 CMP-N-acetylneuraminate[Golgi] + KLMA 40217 OG M1 M8 GNG M3GNA4G2[Golgi] → 10 CMP[Golgi] + KLMA 40217 OG M1 M8 GNG M3GNA4G2S2[Golgi]  (Golgi)

5909. KLMA 40217 OG M1 M8 GNG M3GNA4G2S2 GLOG Golgi O linked manosylation I sec Kre2p ktr1p ktr3p complex (KLMA_40217_GLOG_Golgi_O_linked_manosylation_I_sec_Kre2p_ktr1p_ktr3p_complex)
   3 GDP-alpha-D-mannose[Golgi] + KLMA 40217 OG M1 M8 GNG M3GNA4G2S2[Golgi] → 3 GDP[Golgi] + KLMA 40217 OG M1 M8 GNG M3GNA4G2S2 GOG G1[Golgi]  (Golgi)

5910. KLMA 40217 OG M1 M8 GNG M3GNA4G2S2 GLOG Golgi O linked manosylation II sec Mnn1p complex (KLMA_40217_GLOG_Golgi_O_linked_manosylation_II_sec_Mnn1p_complex)
   2 GDP-alpha-D-mannose[Golgi] + KLMA 40217 OG M1 M8 GNG M3GNA4G2S2 GOG G1[Golgi] → 2 GDP[Golgi] + KLMA 40217 OG M1 M8 GNG M3GNA4G2S2 GOG G2[Golgi]  (Golgi)

5911. KLMA_40217_OG_M1_M8_GNG_M3GNA4G2S2_GOG_G2 Mature (KLMA_40217_Mature)
   KLMA 40217 OG M1 M8 GNG M3GNA4G2S2 GOG G2[Golgi] → KLMA 40217 OG M1 M8 GNG M3GNA4G2S2 GOG G2 mature[Golgi]  (Golgi)

5912. KLMA_40238 folding into m (KLMA_40238_folding_m)
   KLMA 40238 peptide → KLMA 40238 folding  (mitochondrion)

5913. KLMA_40238 Misfolding (KLMA_40238_misfold_m)
   KLMA 40238 folding → KLMA 40238 misfolding  (mitochondrion)

5914. KLMA_40238 Misfolding (KLMA_40238_degradation_misfolding_m)
   KLMA 40238 misfolding → KLMA 40238 subunit  (mitochondrion)

5915. KLMA_40244_ERAD2B
   KLMA_40244_misf → KLMA_40244_misf_G1  (endoplasmic reticulum)

5916. KLMA_40244_ER no real function3 (KLMA_40244_ERAD3B)
   KLMA_40244_misf_G1 → KLMA_40244_misf_G2  (endoplasmic reticulum)

5917. KLMA_40244_ER no real function4 (KLMA_40244_ERAD4B)
   KLMA_40244_misf_G2 → KLMA_40244_misf_G3  (endoplasmic reticulum)

5918. KLMA 40244 GPImisfoldII (KLMA_40244_ERAD5B)
   KLMA_40244_misf_G3 → KLMA_40244_misf_G4  (endoplasmic reticulum)

5919. KLMA_40244_Survaliancecplx formation of misfoled protein_Yos9p_Hrd3p_Hrd1p_Usa1p_Der1p (KLMA_40244_ERADL_sec_Cue1p_Ubc6p_Ubc7p_Yos9p_Hrd1p_Hrd3p_Der1p_Usa1p_complex)
   KLMA_40244_misf_G4 → KLMA_40244_misf_G5  (endoplasmic reticulum)

5920. KLMA 40244 ERAD sec Dsk2p Rad23p Uba1p complex (KLMA_40244_ERAD7C_sec_Dsk2p_Rad23p_Uba1p_complex)
   KLMA 40244 misf G6 → KLMA 40244 misfolding  (cytoplasm)

5921. KLMA_40244_degradation_misfolding_c
   KLMA 40244 misfolding → KLMA 40244 subunit  (cytoplasm)

5922. r_KLMA_40244_subunit_degradation
   1946 ATP + 1946 H2O + KLMA 40244 subunit → 1946 H+ + 1946 ADP + 1946 phosphate + 107 L-glycine + 128 L-serine + 92 L-glutamate + 54 L-glutamine + 66 L-aspartate + 94 L-alanine + 58 L-asparagine + 69 L-arginine + 88 L-threonine + 30 L-cysteine + 19 L-tryptophan + 40 L-methionine + 130 L-leucine + 95 L-valine + 83 L-isoleucine + 82 L-lysine + 65 L-proline + 30 L-histidine + 95 L-phenylalanine + 73 L-tyrosine  (cytoplasm)

5923. KLMA_40244_cycle_accumulation
   KLMA_40244_misf → KLMA_40244_misf2  (endoplasmic reticulum)

5924. KLMA_40244 Mature (KLMA_40244_Mature)
   KLMA_40244[Golgi] → KLMA 40244 mature[Golgi]  (Golgi)

5925. KLMA_40245_ERAD2B
   KLMA_40245_misf → KLMA_40245_misf_G1  (endoplasmic reticulum)

5926. KLMA_40245_ER no real function3 (KLMA_40245_ERAD3B)
   KLMA_40245_misf_G1 → KLMA_40245_misf_G2  (endoplasmic reticulum)

5927. KLMA_40245_ER no real function4 (KLMA_40245_ERAD4B)
   KLMA_40245_misf_G2 → KLMA_40245_misf_G3  (endoplasmic reticulum)

5928. KLMA 40245 GPImisfoldII (KLMA_40245_ERAD5B)
   KLMA_40245_misf_G3 → KLMA_40245_misf_G4  (endoplasmic reticulum)

5929. KLMA_40245_Survaliancecplx formation of misfoled protein_Yos9p_Hrd3p_Hrd1p_Usa1p_Der1p (KLMA_40245_ERADL_sec_Cue1p_Ubc6p_Ubc7p_Yos9p_Hrd1p_Hrd3p_Der1p_Usa1p_complex)
   KLMA_40245_misf_G4 → KLMA_40245_misf_G5  (endoplasmic reticulum)

5930. KLMA 40245 ERAD sec Dsk2p Rad23p Uba1p complex (KLMA_40245_ERAD7C_sec_Dsk2p_Rad23p_Uba1p_complex)
   KLMA 40245 misf G6 → KLMA 40245 misfolding  (cytoplasm)

5931. KLMA_40245_degradation_misfolding_c
   KLMA 40245 misfolding → KLMA 40245 subunit  (cytoplasm)

5932. r_KLMA_40245_subunit_degradation
   1969 ATP + 1969 H2O + KLMA 40245 subunit → 1969 H+ + 1969 ADP + 1969 phosphate + 101 L-glycine + 132 L-serine + 87 L-glutamate + 53 L-glutamine + 65 L-aspartate + 108 L-alanine + 65 L-asparagine + 67 L-arginine + 84 L-threonine + 28 L-cysteine + 22 L-tryptophan + 40 L-methionine + 128 L-leucine + 97 L-valine + 84 L-isoleucine + 94 L-lysine + 60 L-proline + 29 L-histidine + 99 L-phenylalanine + 73 L-tyrosine  (cytoplasm)

5933. KLMA_40245_cycle_accumulation
   KLMA_40245_misf → KLMA_40245_misf2  (endoplasmic reticulum)

5934. KLMA_40245 Mature (KLMA_40245_Mature)
   KLMA_40245[Golgi] → KLMA 40245 mature[Golgi]  (Golgi)

5935. KLMA 40257 M9 ERAD2B (KLMA_40257_ERAD2B)
   KLMA_40257_M9_misf → KLMA_40257_M9_misf_G1  (endoplasmic reticulum)

5936. KLMA 40257 M9 GPImisfoldII (KLMA_40257_ERAD5B)
   KLMA_40257_M9_misf_G3 → KLMA_40257_M9_misf_G4  (endoplasmic reticulum)

5937. KLMA 40257 M9 sec Cue1p Ubc6p Ubc7p Hrd1p Hrd3p Der1p complex (KLMA_40257_ERADM_sec_Cue1p_Ubc6p_Ubc7p_Hrd1p_Hrd3p_Der1p_complex)
   KLMA_40257_M9_misf_G4 → KLMA_40257_M9_misf_G5  (endoplasmic reticulum)

5938. KLMA 40257 M9 ERADM2 sec Cue1p Ubc6p Ubc7p Doa10p complex (KLMA_40257_ERADM2_sec_Cue1p_Ubc6p_Ubc7p_Doa10p_complex)
   KLMA_40257_M9_misf_G4 → KLMA_40257_M9_misf_G5  (endoplasmic reticulum)

5939. KLMA_40257_degradation_misfolding_c
   KLMA 40257 misfolding → KLMA 40257 subunit  (cytoplasm)

5940. r_KLMA_40257_subunit_degradation
   958 ATP + 958 H2O + KLMA 40257 subunit → 958 H+ + 958 ADP + 958 phosphate + 46 L-glycine + 45 L-serine + 31 L-glutamate + 16 L-glutamine + 31 L-aspartate + 27 L-alanine + 45 L-asparagine + 22 L-arginine + 41 L-threonine + 14 L-cysteine + 21 L-tryptophan + 14 L-methionine + 88 L-leucine + 42 L-valine + 55 L-isoleucine + 49 L-lysine + 33 L-proline + 29 L-histidine + 47 L-phenylalanine + 42 L-tyrosine  (cytoplasm)

5941. KLMA 40257 M9 cycle accumulation (KLMA_40257_cycle_accumulation)
   KLMA_40257_M9_misf → KLMA_40257_M9_misf2  (endoplasmic reticulum)

5942. KLMA 40257 M8 GLNG Golgi N linked glycosylation I sec ManI complex (KLMA_40257_GLNG_Golgi_N_linked_glycosylation_I_sec_ManI_complex)
   6 H2O[Golgi] + KLMA 40257 M8[Golgi] → 6 D-mannose[Golgi] + KLMA 40257 M8 M5[Golgi]  (Golgi)

5943. KLMA 40257 M8 GLNG Golgi N linked glycosylation II sec ManII complex (KLMA_40257_GLNG_Golgi_N_linked_glycosylation_II_sec_ManII_complex)
   2 H2O[Golgi] + KLMA 40257 M8 M5[Golgi] → 2 D-mannose[Golgi] + KLMA 40257 M8 M3[Golgi]  (Golgi)

5944. KLMA 40257 M8 GLNG Golgi N linked glycosylation III sec GnTI complex (KLMA_40257_GLNG_Golgi_N_linked_glycosylation_III_sec_GnTI_complex)
   2 UDP-N-acetyl-alpha-D-glucosamine[Golgi] + KLMA 40257 M8 M3[Golgi] → 2 UDP[Golgi] + 2 H+[Golgi] + KLMA 40257 M8 GNG M3GNA3[Golgi]  (Golgi)

5945. KLMA 40257 M8 GLNG Golgi N linked glycosylation II sec GnTII complex (KLMA_40257_GLNG_Golgi_N_linked_glycosylation_II_sec_GnTII_complex)
   2 UDP-N-acetyl-alpha-D-glucosamine[Golgi] + KLMA 40257 M8 GNG M3GNA3[Golgi] → 2 UDP[Golgi] + 2 H+[Golgi] + KLMA 40257 M8 GNG M3GNA4[Golgi]  (Golgi)

5946. KLMA 40257 M8 GLNG Golgi N linked glycosylation II sec GalT complex (KLMA_40257_GLNG_Golgi_N_linked_glycosylation_II_sec_GalT_complex)
   4 UDP-D-galactose[Golgi] + KLMA 40257 M8 GNG M3GNA4[Golgi] → 4 UDP[Golgi] + KLMA 40257 M8 GNG M3GNA4G2[Golgi]  (Golgi)

5947. KLMA 40257 M8 GLNG Golgi N linked glycosylation II sec SiaT complex (KLMA_40257_GLNG_Golgi_N_linked_glycosylation_II_sec_SiaT_complex)
   4 CMP-N-acetylneuraminate[Golgi] + KLMA 40257 M8 GNG M3GNA4G2[Golgi] → 4 CMP[Golgi] + KLMA 40257 M8 GNG M3GNA4G2S2[Golgi]  (Golgi)

5948. KLMA_40257_M8_GNG_M3GNA4G2S2 Mature (KLMA_40257_Mature)
   KLMA 40257 M8 GNG M3GNA4G2S2[Golgi] → KLMA 40257 M8 GNG M3GNA4G2S2 mature[Golgi]  (Golgi)

5949. KLMA_40259 folding into m (KLMA_40259_folding_m)
   KLMA 40259 peptide → KLMA 40259 folding  (mitochondrion)

5950. KLMA_40259 Misfolding (KLMA_40259_misfold_m)
   KLMA 40259 folding → KLMA 40259 misfolding  (mitochondrion)

5951. KLMA_40259 Misfolding (KLMA_40259_degradation_misfolding_m)
   KLMA 40259 misfolding → KLMA 40259 subunit  (mitochondrion)

5952. KLMA_40266_ERAD2B
   KLMA_40266_misf → KLMA_40266_misf_G1  (endoplasmic reticulum)

5953. KLMA_40266_ER no real function3 (KLMA_40266_ERAD3B)
   KLMA_40266_misf_G1 → KLMA_40266_misf_G2  (endoplasmic reticulum)

5954. KLMA_40266_ER no real function4 (KLMA_40266_ERAD4B)
   KLMA_40266_misf_G2 → KLMA_40266_misf_G3  (endoplasmic reticulum)

5955. KLMA 40266 GPImisfoldII (KLMA_40266_ERAD5B)
   KLMA_40266_misf_G3 → KLMA_40266_misf_G4  (endoplasmic reticulum)

5956. KLMA_40266_Survaliancecplx formation of misfoled protein_Yos9p_Hrd3p_Hrd1p_Usa1p_Der1p (KLMA_40266_ERADL_sec_Cue1p_Ubc6p_Ubc7p_Yos9p_Hrd1p_Hrd3p_Der1p_Usa1p_complex)
   KLMA_40266_misf_G4 → KLMA_40266_misf_G5  (endoplasmic reticulum)

5957. KLMA 40266 ERAD sec Dsk2p Rad23p Uba1p complex (KLMA_40266_ERAD7C_sec_Dsk2p_Rad23p_Uba1p_complex)
   KLMA 40266 misf G6 → KLMA 40266 misfolding  (cytoplasm)

5958. KLMA_40266_degradation_misfolding_c
   KLMA 40266 misfolding → KLMA 40266 subunit  (cytoplasm)

5959. r_KLMA_40266_subunit_degradation
   1025 ATP + 1025 H2O + KLMA 40266 subunit → 1025 H+ + 1025 ADP + 1025 phosphate + 40 L-glycine + 64 L-serine + 39 L-glutamate + 24 L-glutamine + 45 L-aspartate + 42 L-alanine + 45 L-asparagine + 36 L-arginine + 39 L-threonine + 17 L-cysteine + 19 L-tryptophan + 19 L-methionine + 82 L-leucine + 40 L-valine + 55 L-isoleucine + 56 L-lysine + 32 L-proline + 21 L-histidine + 37 L-phenylalanine + 38 L-tyrosine  (cytoplasm)

5960. KLMA_40266_cycle_accumulation
   KLMA_40266_misf → KLMA_40266_misf2  (endoplasmic reticulum)

5961. KLMA_40266 Mature (KLMA_40266_Mature)
   KLMA_40266[Golgi] → KLMA 40266 mature[Golgi]  (Golgi)

5962. KLMA_40266_mature_GLER3_final demand (KLMA_40266_GLER3_Final_demand)
   KLMA_40266_mature → KLMA_40266_folding  (endoplasmic reticulum)

5963. KLMA 40267 OG M1 M9 ERAD2B (KLMA_40267_ERAD2B)
   KLMA_40267_OG_M1_M9_misf → KLMA_40267_OG_M1_M9_misf_G1  (endoplasmic reticulum)

5964. KLMA 40267 OG M1 M9 GPImisfoldII (KLMA_40267_ERAD5B)
   KLMA_40267_OG_M1_M9_misf_G3 → KLMA_40267_OG_M1_M9_misf_G4  (endoplasmic reticulum)

5965. KLMA_40267_OG_M1_M9_Survaliancecplx formation of misfoled protein_Yos9p_Hrd3p_Hrd1p_Usa1p_Der1p (KLMA_40267_ERADL_sec_Cue1p_Ubc6p_Ubc7p_Yos9p_Hrd1p_Hrd3p_Der1p_Usa1p_complex)
   KLMA_40267_OG_M1_M9_misf_G4 → KLMA_40267_OG_M1_M9_misf_G5  (endoplasmic reticulum)

5966. KLMA_40267_degradation_misfolding_c
   KLMA 40267 misfolding → KLMA 40267 subunit  (cytoplasm)

5967. r_KLMA_40267_subunit_degradation
   590 ATP + 590 H2O + KLMA 40267 subunit → 590 H+ + 590 ADP + 590 phosphate + 18 L-glycine + 34 L-serine + 24 L-glutamate + 20 L-glutamine + 43 L-aspartate + 18 L-alanine + 31 L-asparagine + 17 L-arginine + 25 L-threonine + 2 L-cysteine + 11 L-tryptophan + 13 L-methionine + 40 L-leucine + 19 L-valine + 27 L-isoleucine + 36 L-lysine + 29 L-proline + 6 L-histidine + 27 L-phenylalanine + 15 L-tyrosine  (cytoplasm)

5968. KLMA 40267 OG M1 M9 cycle accumulation (KLMA_40267_cycle_accumulation)
   KLMA_40267_OG_M1_M9_misf → KLMA_40267_OG_M1_M9_misf2  (endoplasmic reticulum)

5969. KLMA 40267 OG M1 M8 GLNG Golgi N linked glycosylation I sec ManI complex (KLMA_40267_GLNG_Golgi_N_linked_glycosylation_I_sec_ManI_complex)
   6 H2O[Golgi] + KLMA 40267 OG M1 M8[Golgi] → 6 D-mannose[Golgi] + KLMA 40267 OG M1 M8 M5[Golgi]  (Golgi)

5970. KLMA 40267 OG M1 M8 GLNG Golgi N linked glycosylation II sec ManII complex (KLMA_40267_GLNG_Golgi_N_linked_glycosylation_II_sec_ManII_complex)
   2 H2O[Golgi] + KLMA 40267 OG M1 M8 M5[Golgi] → 2 D-mannose[Golgi] + KLMA 40267 OG M1 M8 M3[Golgi]  (Golgi)

5971. KLMA 40267 OG M1 M8 GLNG Golgi N linked glycosylation III sec GnTI complex (KLMA_40267_GLNG_Golgi_N_linked_glycosylation_III_sec_GnTI_complex)
   2 UDP-N-acetyl-alpha-D-glucosamine[Golgi] + KLMA 40267 OG M1 M8 M3[Golgi] → 2 UDP[Golgi] + 2 H+[Golgi] + KLMA 40267 OG M1 M8 GNG M3GNA3[Golgi]  (Golgi)

5972. KLMA 40267 OG M1 M8 GLNG Golgi N linked glycosylation II sec GnTII complex (KLMA_40267_GLNG_Golgi_N_linked_glycosylation_II_sec_GnTII_complex)
   2 UDP-N-acetyl-alpha-D-glucosamine[Golgi] + KLMA 40267 OG M1 M8 GNG M3GNA3[Golgi] → 2 UDP[Golgi] + 2 H+[Golgi] + KLMA 40267 OG M1 M8 GNG M3GNA4[Golgi]  (Golgi)

5973. KLMA 40267 OG M1 M8 GLNG Golgi N linked glycosylation II sec GalT complex (KLMA_40267_GLNG_Golgi_N_linked_glycosylation_II_sec_GalT_complex)
   4 UDP-D-galactose[Golgi] + KLMA 40267 OG M1 M8 GNG M3GNA4[Golgi] → 4 UDP[Golgi] + KLMA 40267 OG M1 M8 GNG M3GNA4G2[Golgi]  (Golgi)

5974. KLMA 40267 OG M1 M8 GLNG Golgi N linked glycosylation II sec SiaT complex (KLMA_40267_GLNG_Golgi_N_linked_glycosylation_II_sec_SiaT_complex)
   4 CMP-N-acetylneuraminate[Golgi] + KLMA 40267 OG M1 M8 GNG M3GNA4G2[Golgi] → 4 CMP[Golgi] + KLMA 40267 OG M1 M8 GNG M3GNA4G2S2[Golgi]  (Golgi)

5975. KLMA 40267 OG M1 M8 GNG M3GNA4G2S2 GLOG Golgi O linked manosylation I sec Kre2p ktr1p ktr3p complex (KLMA_40267_GLOG_Golgi_O_linked_manosylation_I_sec_Kre2p_ktr1p_ktr3p_complex)
   3 GDP-alpha-D-mannose[Golgi] + KLMA 40267 OG M1 M8 GNG M3GNA4G2S2[Golgi] → 3 GDP[Golgi] + KLMA 40267 OG M1 M8 GNG M3GNA4G2S2 GOG G1[Golgi]  (Golgi)

5976. KLMA 40267 OG M1 M8 GNG M3GNA4G2S2 GLOG Golgi O linked manosylation II sec Mnn1p complex (KLMA_40267_GLOG_Golgi_O_linked_manosylation_II_sec_Mnn1p_complex)
   2 GDP-alpha-D-mannose[Golgi] + KLMA 40267 OG M1 M8 GNG M3GNA4G2S2 GOG G1[Golgi] → 2 GDP[Golgi] + KLMA 40267 OG M1 M8 GNG M3GNA4G2S2 GOG G2[Golgi]  (Golgi)

5977. KLMA_40267_OG_M1_M8_GNG_M3GNA4G2S2_GOG_G2 Mature (KLMA_40267_Mature)
   KLMA 40267 OG M1 M8 GNG M3GNA4G2S2 GOG G2[Golgi] → KLMA 40267 OG M1 M8 GNG M3GNA4G2S2 GOG G2 mature[Golgi]  (Golgi)

5978. KLMA 40267 OG M1 M8 GNG M3GNA4G2S2 GOG G2 mature transportFromGolgiToOthercompartment (KLMA_40267_transportFromGolgiToOthercompartment)
   KLMA 40267 OG M1 M8 GNG M3GNA4G2S2 GOG G2 mature[Golgi] → KLMA 40267 folding[Golgi]  (Golgi)

5979. KLMA_40309_ERAD2B
   KLMA_40309_misf → KLMA_40309_misf_G1  (endoplasmic reticulum)

5980. KLMA_40309_ER no real function3 (KLMA_40309_ERAD3B)
   KLMA_40309_misf_G1 → KLMA_40309_misf_G2  (endoplasmic reticulum)

5981. KLMA_40309_ER no real function4 (KLMA_40309_ERAD4B)
   KLMA_40309_misf_G2 → KLMA_40309_misf_G3  (endoplasmic reticulum)

5982. KLMA 40309 GPImisfoldII (KLMA_40309_ERAD5B)
   KLMA_40309_misf_G3 → KLMA_40309_misf_G4  (endoplasmic reticulum)

5983. KLMA 40309 sec Cue1p Ubc6p Ubc7p Hrd1p Hrd3p Der1p complex (KLMA_40309_ERADM_sec_Cue1p_Ubc6p_Ubc7p_Hrd1p_Hrd3p_Der1p_complex)
   KLMA_40309_misf_G4 → KLMA_40309_misf_G5  (endoplasmic reticulum)

5984. KLMA_40309_ERADM2_sec_Cue1p_Ubc6p_Ubc7p_Doa10p_complex
   KLMA_40309_misf_G4 → KLMA_40309_misf_G5  (endoplasmic reticulum)

5985. KLMA 40309 ERAD sec Dsk2p Rad23p Uba1p complex (KLMA_40309_ERAD7C_sec_Dsk2p_Rad23p_Uba1p_complex)
   KLMA 40309 misf G6 → KLMA 40309 misfolding  (cytoplasm)

5986. KLMA_40309_degradation_misfolding_c
   KLMA 40309 misfolding → KLMA 40309 subunit  (cytoplasm)

5987. r_KLMA_40309_subunit_degradation
   256 ATP + 256 H2O + KLMA 40309 subunit → 256 H+ + 256 ADP + 256 phosphate + 8 L-glycine + 26 L-serine + 9 L-glutamate + 9 L-glutamine + 11 L-aspartate + 10 L-alanine + 9 L-asparagine + 11 L-arginine + 9 L-threonine + 2 L-cysteine + L-tryptophan + 2 L-methionine + 27 L-leucine + 15 L-valine + 7 L-isoleucine + 16 L-lysine + 9 L-proline + 6 L-histidine + 5 L-phenylalanine + 6 L-tyrosine  (cytoplasm)

5988. KLMA_40309_cycle_accumulation
   KLMA_40309_misf → KLMA_40309_misf2  (endoplasmic reticulum)

5989. KLMA_40309 Mature (KLMA_40309_Mature)
   KLMA_40309[Golgi] → KLMA 40309 mature[Golgi]  (Golgi)

5990. KLMA 40337 OG M1 M9 ERAD2B (KLMA_40337_ERAD2B)
   KLMA_40337_OG_M1_M9_misf → KLMA_40337_OG_M1_M9_misf_G1  (endoplasmic reticulum)

5991. KLMA 40337 OG M1 M9 GPImisfoldII (KLMA_40337_ERAD5B)
   KLMA_40337_OG_M1_M9_misf_G3 → KLMA_40337_OG_M1_M9_misf_G4  (endoplasmic reticulum)

5992. KLMA_40337_OG_M1_M9_Survaliancecplx formation of misfoled protein_Yos9p_Hrd3p_Hrd1p_Usa1p_Der1p (KLMA_40337_ERADL_sec_Cue1p_Ubc6p_Ubc7p_Yos9p_Hrd1p_Hrd3p_Der1p_Usa1p_complex)
   KLMA_40337_OG_M1_M9_misf_G4 → KLMA_40337_OG_M1_M9_misf_G5  (endoplasmic reticulum)

5993. KLMA_40337_degradation_misfolding_c
   KLMA 40337 misfolding → KLMA 40337 subunit  (cytoplasm)

5994. r_KLMA_40337_subunit_degradation
   1072 ATP + 1072 H2O + KLMA 40337 subunit → 1072 H+ + 1072 ADP + 1072 phosphate + 27 L-glycine + 64 L-serine + 43 L-glutamate + 37 L-glutamine + 42 L-aspartate + 39 L-alanine + 38 L-asparagine + 45 L-arginine + 36 L-threonine + 11 L-cysteine + 26 L-tryptophan + 25 L-methionine + 98 L-leucine + 48 L-valine + 49 L-isoleucine + 53 L-lysine + 27 L-proline + 21 L-histidine + 59 L-phenylalanine + 38 L-tyrosine  (cytoplasm)

5995. KLMA 40337 OG M1 M9 cycle accumulation (KLMA_40337_cycle_accumulation)
   KLMA_40337_OG_M1_M9_misf → KLMA_40337_OG_M1_M9_misf2  (endoplasmic reticulum)

5996. KLMA 40337 OG M1 M8 GLNG Golgi N linked glycosylation I sec ManI complex (KLMA_40337_GLNG_Golgi_N_linked_glycosylation_I_sec_ManI_complex)
   6 H2O[Golgi] + KLMA 40337 OG M1 M8[Golgi] → 6 D-mannose[Golgi] + KLMA 40337 OG M1 M8 M5[Golgi]  (Golgi)

5997. KLMA 40337 OG M1 M8 GLNG Golgi N linked glycosylation II sec ManII complex (KLMA_40337_GLNG_Golgi_N_linked_glycosylation_II_sec_ManII_complex)
   2 H2O[Golgi] + KLMA 40337 OG M1 M8 M5[Golgi] → 2 D-mannose[Golgi] + KLMA 40337 OG M1 M8 M3[Golgi]  (Golgi)

5998. KLMA 40337 OG M1 M8 GLNG Golgi N linked glycosylation III sec GnTI complex (KLMA_40337_GLNG_Golgi_N_linked_glycosylation_III_sec_GnTI_complex)
   2 UDP-N-acetyl-alpha-D-glucosamine[Golgi] + KLMA 40337 OG M1 M8 M3[Golgi] → 2 UDP[Golgi] + 2 H+[Golgi] + KLMA 40337 OG M1 M8 GNG M3GNA3[Golgi]  (Golgi)

5999. KLMA 40337 OG M1 M8 GLNG Golgi N linked glycosylation II sec GnTII complex (KLMA_40337_GLNG_Golgi_N_linked_glycosylation_II_sec_GnTII_complex)
   2 UDP-N-acetyl-alpha-D-glucosamine[Golgi] + KLMA 40337 OG M1 M8 GNG M3GNA3[Golgi] → 2 UDP[Golgi] + 2 H+[Golgi] + KLMA 40337 OG M1 M8 GNG M3GNA4[Golgi]  (Golgi)

6000. KLMA 40337 OG M1 M8 GLNG Golgi N linked glycosylation II sec GalT complex (KLMA_40337_GLNG_Golgi_N_linked_glycosylation_II_sec_GalT_complex)
   4 UDP-D-galactose[Golgi] + KLMA 40337 OG M1 M8 GNG M3GNA4[Golgi] → 4 UDP[Golgi] + KLMA 40337 OG M1 M8 GNG M3GNA4G2[Golgi]  (Golgi)

6001. KLMA 40337 OG M1 M8 GLNG Golgi N linked glycosylation II sec SiaT complex (KLMA_40337_GLNG_Golgi_N_linked_glycosylation_II_sec_SiaT_complex)
   4 CMP-N-acetylneuraminate[Golgi] + KLMA 40337 OG M1 M8 GNG M3GNA4G2[Golgi] → 4 CMP[Golgi] + KLMA 40337 OG M1 M8 GNG M3GNA4G2S2[Golgi]  (Golgi)

6002. KLMA 40337 OG M1 M8 GNG M3GNA4G2S2 GLOG Golgi O linked manosylation I sec Kre2p ktr1p ktr3p complex (KLMA_40337_GLOG_Golgi_O_linked_manosylation_I_sec_Kre2p_ktr1p_ktr3p_complex)
   3 GDP-alpha-D-mannose[Golgi] + KLMA 40337 OG M1 M8 GNG M3GNA4G2S2[Golgi] → 3 GDP[Golgi] + KLMA 40337 OG M1 M8 GNG M3GNA4G2S2 GOG G1[Golgi]  (Golgi)

6003. KLMA 40337 OG M1 M8 GNG M3GNA4G2S2 GLOG Golgi O linked manosylation II sec Mnn1p complex (KLMA_40337_GLOG_Golgi_O_linked_manosylation_II_sec_Mnn1p_complex)
   2 GDP-alpha-D-mannose[Golgi] + KLMA 40337 OG M1 M8 GNG M3GNA4G2S2 GOG G1[Golgi] → 2 GDP[Golgi] + KLMA 40337 OG M1 M8 GNG M3GNA4G2S2 GOG G2[Golgi]  (Golgi)

6004. KLMA_40337_OG_M1_M8_GNG_M3GNA4G2S2_GOG_G2 Mature (KLMA_40337_Mature)
   KLMA 40337 OG M1 M8 GNG M3GNA4G2S2 GOG G2[Golgi] → KLMA 40337 OG M1 M8 GNG M3GNA4G2S2 GOG G2 mature[Golgi]  (Golgi)

6005. KLMA 40343 OG M1 M9 ERAD2B (KLMA_40343_ERAD2B)
   KLMA_40343_OG_M1_M9_misf → KLMA_40343_OG_M1_M9_misf_G1  (endoplasmic reticulum)

6006. KLMA 40343 OG M1 M9 GPImisfoldII (KLMA_40343_ERAD5B)
   KLMA_40343_OG_M1_M9_misf_G3 → KLMA_40343_OG_M1_M9_misf_G4  (endoplasmic reticulum)

6007. KLMA_40343_OG_M1_M9_Survaliancecplx formation of misfoled protein_Yos9p_Hrd3p_Hrd1p_Usa1p_Der1p (KLMA_40343_ERADL_sec_Cue1p_Ubc6p_Ubc7p_Yos9p_Hrd1p_Hrd3p_Der1p_Usa1p_complex)
   KLMA_40343_OG_M1_M9_misf_G4 → KLMA_40343_OG_M1_M9_misf_G5  (endoplasmic reticulum)

6008. KLMA_40343_degradation_misfolding_c
   KLMA 40343 misfolding → KLMA 40343 subunit  (cytoplasm)

6009. r_KLMA_40343_subunit_degradation
   338 ATP + 338 H2O + KLMA 40343 subunit → 338 H+ + 338 ADP + 338 phosphate + 22 L-glycine + 14 L-serine + 13 L-glutamate + 13 L-glutamine + 14 L-aspartate + 16 L-alanine + 10 L-asparagine + 4 L-arginine + 12 L-threonine + 2 L-cysteine + L-tryptophan + 9 L-methionine + 20 L-leucine + 18 L-valine + 24 L-isoleucine + 28 L-lysine + 15 L-proline + 4 L-histidine + 12 L-phenylalanine + 10 L-tyrosine  (cytoplasm)

6010. KLMA 40343 OG M1 M9 cycle accumulation (KLMA_40343_cycle_accumulation)
   KLMA_40343_OG_M1_M9_misf → KLMA_40343_OG_M1_M9_misf2  (endoplasmic reticulum)

6011. KLMA 40343 OG M1 M8 GLNG Golgi N linked glycosylation I sec ManI complex (KLMA_40343_GLNG_Golgi_N_linked_glycosylation_I_sec_ManI_complex)
   12 H2O[Golgi] + KLMA 40343 OG M1 M8[Golgi] → 12 D-mannose[Golgi] + KLMA 40343 OG M1 M8 M5[Golgi]  (Golgi)

6012. KLMA 40343 OG M1 M8 GLNG Golgi N linked glycosylation II sec ManII complex (KLMA_40343_GLNG_Golgi_N_linked_glycosylation_II_sec_ManII_complex)
   4 H2O[Golgi] + KLMA 40343 OG M1 M8 M5[Golgi] → 4 D-mannose[Golgi] + KLMA 40343 OG M1 M8 M3[Golgi]  (Golgi)

6013. KLMA 40343 OG M1 M8 GLNG Golgi N linked glycosylation III sec GnTI complex (KLMA_40343_GLNG_Golgi_N_linked_glycosylation_III_sec_GnTI_complex)
   4 UDP-N-acetyl-alpha-D-glucosamine[Golgi] + KLMA 40343 OG M1 M8 M3[Golgi] → 4 UDP[Golgi] + 4 H+[Golgi] + KLMA 40343 OG M1 M8 GNG M3GNA3[Golgi]  (Golgi)

6014. KLMA 40343 OG M1 M8 GLNG Golgi N linked glycosylation II sec GnTII complex (KLMA_40343_GLNG_Golgi_N_linked_glycosylation_II_sec_GnTII_complex)
   4 UDP-N-acetyl-alpha-D-glucosamine[Golgi] + KLMA 40343 OG M1 M8 GNG M3GNA3[Golgi] → 4 UDP[Golgi] + 4 H+[Golgi] + KLMA 40343 OG M1 M8 GNG M3GNA4[Golgi]  (Golgi)

6015. KLMA 40343 OG M1 M8 GLNG Golgi N linked glycosylation II sec GalT complex (KLMA_40343_GLNG_Golgi_N_linked_glycosylation_II_sec_GalT_complex)
   8 UDP-D-galactose[Golgi] + KLMA 40343 OG M1 M8 GNG M3GNA4[Golgi] → 8 UDP[Golgi] + KLMA 40343 OG M1 M8 GNG M3GNA4G2[Golgi]  (Golgi)

6016. KLMA 40343 OG M1 M8 GLNG Golgi N linked glycosylation II sec SiaT complex (KLMA_40343_GLNG_Golgi_N_linked_glycosylation_II_sec_SiaT_complex)
   8 CMP-N-acetylneuraminate[Golgi] + KLMA 40343 OG M1 M8 GNG M3GNA4G2[Golgi] → 8 CMP[Golgi] + KLMA 40343 OG M1 M8 GNG M3GNA4G2S2[Golgi]  (Golgi)

6017. KLMA 40343 OG M1 M8 GNG M3GNA4G2S2 GLOG Golgi O linked manosylation I sec Kre2p ktr1p ktr3p complex (KLMA_40343_GLOG_Golgi_O_linked_manosylation_I_sec_Kre2p_ktr1p_ktr3p_complex)
   6 GDP-alpha-D-mannose[Golgi] + KLMA 40343 OG M1 M8 GNG M3GNA4G2S2[Golgi] → 6 GDP[Golgi] + KLMA 40343 OG M1 M8 GNG M3GNA4G2S2 GOG G1[Golgi]  (Golgi)

6018. KLMA 40343 OG M1 M8 GNG M3GNA4G2S2 GLOG Golgi O linked manosylation II sec Mnn1p complex (KLMA_40343_GLOG_Golgi_O_linked_manosylation_II_sec_Mnn1p_complex)
   4 GDP-alpha-D-mannose[Golgi] + KLMA 40343 OG M1 M8 GNG M3GNA4G2S2 GOG G1[Golgi] → 4 GDP[Golgi] + KLMA 40343 OG M1 M8 GNG M3GNA4G2S2 GOG G2[Golgi]  (Golgi)

6019. KLMA_40343_OG_M1_M8_GNG_M3GNA4G2S2_GOG_G2 Mature (KLMA_40343_Mature)
   KLMA 40343 OG M1 M8 GNG M3GNA4G2S2 GOG G2[Golgi] → KLMA 40343 OG M1 M8 GNG M3GNA4G2S2 GOG G2 mature[Golgi]  (Golgi)

6020. KLMA_40343_OG_M1_M8_GNG_M3GNA4G2S2_GOG_G2_mature_GLER3_final demand (KLMA_40343_GLER3_Final_demand)
   KLMA_40343_mature → KLMA_40343_folding  (endoplasmic reticulum)

6021. KLMA_40344 folding into n (KLMA_40344_folding_n)
   KLMA 40344 peptide → KLMA 40344 folding  (nucleus)

6022. KLMA_40344 Misfolding (KLMA_40344_misfold_n)
   KLMA 40344 folding → KLMA 40344 misfolding  (nucleus)

6023. KLMA_40344 Misfolding (KLMA_40344_degradation_misfolding_n)
   KLMA 40344 misfolding → KLMA 40344 subunit  (nucleus)

6024. KLMA 40359 OG M1 M9 ERAD2B (KLMA_40359_ERAD2B)
   KLMA_40359_OG_M1_M9_misf → KLMA_40359_OG_M1_M9_misf_G1  (endoplasmic reticulum)

6025. KLMA 40359 OG M1 M9 GPImisfoldII (KLMA_40359_ERAD5B)
   KLMA_40359_OG_M1_M9_misf_G3 → KLMA_40359_OG_M1_M9_misf_G4  (endoplasmic reticulum)

6026. KLMA_40359_OG_M1_M9_Survaliancecplx formation of misfoled protein_Yos9p_Hrd3p_Hrd1p_Usa1p_Der1p (KLMA_40359_ERADL_sec_Cue1p_Ubc6p_Ubc7p_Yos9p_Hrd1p_Hrd3p_Der1p_Usa1p_complex)
   KLMA_40359_OG_M1_M9_misf_G4 → KLMA_40359_OG_M1_M9_misf_G5  (endoplasmic reticulum)

6027. KLMA_40359_degradation_misfolding_c
   KLMA 40359 misfolding → KLMA 40359 subunit  (cytoplasm)

6028. r_KLMA_40359_subunit_degradation
   491 ATP + 491 H2O + KLMA 40359 subunit → 491 H+ + 491 ADP + 491 phosphate + 29 L-glycine + 28 L-serine + 21 L-glutamate + 13 L-glutamine + 28 L-aspartate + 24 L-alanine + 23 L-asparagine + 16 L-arginine + 20 L-threonine + 2 L-cysteine + 7 L-tryptophan + 14 L-methionine + 32 L-leucine + 22 L-valine + 25 L-isoleucine + 13 L-lysine + 23 L-proline + 14 L-histidine + 13 L-phenylalanine + 12 L-tyrosine  (cytoplasm)

6029. KLMA 40359 OG M1 M9 cycle accumulation (KLMA_40359_cycle_accumulation)
   KLMA_40359_OG_M1_M9_misf → KLMA_40359_OG_M1_M9_misf2  (endoplasmic reticulum)

6030. KLMA 40359 OG M1 M8 GLNG Golgi N linked glycosylation I sec ManI complex (KLMA_40359_GLNG_Golgi_N_linked_glycosylation_I_sec_ManI_complex)
   6 H2O[Golgi] + KLMA 40359 OG M1 M8[Golgi] → 6 D-mannose[Golgi] + KLMA 40359 OG M1 M8 M5[Golgi]  (Golgi)

6031. KLMA 40359 OG M1 M8 GLNG Golgi N linked glycosylation II sec ManII complex (KLMA_40359_GLNG_Golgi_N_linked_glycosylation_II_sec_ManII_complex)
   2 H2O[Golgi] + KLMA 40359 OG M1 M8 M5[Golgi] → 2 D-mannose[Golgi] + KLMA 40359 OG M1 M8 M3[Golgi]  (Golgi)

6032. KLMA 40359 OG M1 M8 GLNG Golgi N linked glycosylation III sec GnTI complex (KLMA_40359_GLNG_Golgi_N_linked_glycosylation_III_sec_GnTI_complex)
   2 UDP-N-acetyl-alpha-D-glucosamine[Golgi] + KLMA 40359 OG M1 M8 M3[Golgi] → 2 UDP[Golgi] + 2 H+[Golgi] + KLMA 40359 OG M1 M8 GNG M3GNA3[Golgi]  (Golgi)

6033. KLMA 40359 OG M1 M8 GLNG Golgi N linked glycosylation II sec GnTII complex (KLMA_40359_GLNG_Golgi_N_linked_glycosylation_II_sec_GnTII_complex)
   2 UDP-N-acetyl-alpha-D-glucosamine[Golgi] + KLMA 40359 OG M1 M8 GNG M3GNA3[Golgi] → 2 UDP[Golgi] + 2 H+[Golgi] + KLMA 40359 OG M1 M8 GNG M3GNA4[Golgi]  (Golgi)

6034. KLMA 40359 OG M1 M8 GLNG Golgi N linked glycosylation II sec GalT complex (KLMA_40359_GLNG_Golgi_N_linked_glycosylation_II_sec_GalT_complex)
   4 UDP-D-galactose[Golgi] + KLMA 40359 OG M1 M8 GNG M3GNA4[Golgi] → 4 UDP[Golgi] + KLMA 40359 OG M1 M8 GNG M3GNA4G2[Golgi]  (Golgi)

6035. KLMA 40359 OG M1 M8 GLNG Golgi N linked glycosylation II sec SiaT complex (KLMA_40359_GLNG_Golgi_N_linked_glycosylation_II_sec_SiaT_complex)
   4 CMP-N-acetylneuraminate[Golgi] + KLMA 40359 OG M1 M8 GNG M3GNA4G2[Golgi] → 4 CMP[Golgi] + KLMA 40359 OG M1 M8 GNG M3GNA4G2S2[Golgi]  (Golgi)

6036. KLMA 40359 OG M1 M8 GNG M3GNA4G2S2 GLOG Golgi O linked manosylation I sec Kre2p ktr1p ktr3p complex (KLMA_40359_GLOG_Golgi_O_linked_manosylation_I_sec_Kre2p_ktr1p_ktr3p_complex)
   3 GDP-alpha-D-mannose[Golgi] + KLMA 40359 OG M1 M8 GNG M3GNA4G2S2[Golgi] → 3 GDP[Golgi] + KLMA 40359 OG M1 M8 GNG M3GNA4G2S2 GOG G1[Golgi]  (Golgi)

6037. KLMA 40359 OG M1 M8 GNG M3GNA4G2S2 GLOG Golgi O linked manosylation II sec Mnn1p complex (KLMA_40359_GLOG_Golgi_O_linked_manosylation_II_sec_Mnn1p_complex)
   2 GDP-alpha-D-mannose[Golgi] + KLMA 40359 OG M1 M8 GNG M3GNA4G2S2 GOG G1[Golgi] → 2 GDP[Golgi] + KLMA 40359 OG M1 M8 GNG M3GNA4G2S2 GOG G2[Golgi]  (Golgi)

6038. KLMA_40359_OG_M1_M8_GNG_M3GNA4G2S2_GOG_G2 Mature (KLMA_40359_Mature)
   KLMA 40359 OG M1 M8 GNG M3GNA4G2S2 GOG G2[Golgi] → KLMA 40359 OG M1 M8 GNG M3GNA4G2S2 GOG G2 mature[Golgi]  (Golgi)

6039. KLMA 40361 OG M1 ERAD2B (KLMA_40361_ERAD2B)
   KLMA_40361_OG_M1_misf → KLMA_40361_OG_M1_misf_G1  (endoplasmic reticulum)

6040. KLMA_40361_OG_M1_ER no real function3 (KLMA_40361_ERAD3B)
   KLMA_40361_OG_M1_misf_G1 → KLMA_40361_OG_M1_misf_G2  (endoplasmic reticulum)

6041. KLMA_40361_OG_M1_ER no real function4 (KLMA_40361_ERAD4B)
   KLMA_40361_OG_M1_misf_G2 → KLMA_40361_OG_M1_misf_G3  (endoplasmic reticulum)

6042. KLMA 40361 OG M1 GPImisfoldII (KLMA_40361_ERAD5B)
   KLMA_40361_OG_M1_misf_G3 → KLMA_40361_OG_M1_misf_G4  (endoplasmic reticulum)

6043. KLMA_40361_OG_M1_Survaliancecplx formation of misfoled protein_Yos9p_Hrd3p_Hrd1p_Usa1p_Der1p (KLMA_40361_ERADL_sec_Cue1p_Ubc6p_Ubc7p_Yos9p_Hrd1p_Hrd3p_Der1p_Usa1p_complex)
   KLMA_40361_OG_M1_misf_G4 → KLMA_40361_OG_M1_misf_G5  (endoplasmic reticulum)

6044. KLMA_40361_degradation_misfolding_c
   KLMA 40361 misfolding → KLMA 40361 subunit  (cytoplasm)

6045. r_KLMA_40361_subunit_degradation
   546 ATP + 546 H2O + KLMA 40361 subunit → 546 H+ + 546 ADP + 546 phosphate + 30 L-glycine + 53 L-serine + 26 L-glutamate + 11 L-glutamine + 12 L-aspartate + 26 L-alanine + 14 L-asparagine + 15 L-arginine + 17 L-threonine + 8 L-cysteine + 6 L-tryptophan + 10 L-methionine + 45 L-leucine + 29 L-valine + 44 L-isoleucine + 17 L-lysine + 13 L-proline + 5 L-histidine + 22 L-phenylalanine + 18 L-tyrosine  (cytoplasm)

6046. KLMA 40361 OG M1 cycle accumulation (KLMA_40361_cycle_accumulation)
   KLMA_40361_OG_M1_misf → KLMA_40361_OG_M1_misf2  (endoplasmic reticulum)

6047. KLMA 40361 OG M1 GLOG Golgi O linked manosylation I sec Kre2p ktr1p ktr3p complex (KLMA_40361_GLOG_Golgi_O_linked_manosylation_I_sec_Kre2p_ktr1p_ktr3p_complex)
   3 GDP-alpha-D-mannose[Golgi] + KLMA 40361 OG M1[Golgi] → 3 GDP[Golgi] + KLMA 40361 OG M1 GOG G1[Golgi]  (Golgi)

6048. KLMA 40361 OG M1 GLOG Golgi O linked manosylation II sec Mnn1p complex (KLMA_40361_GLOG_Golgi_O_linked_manosylation_II_sec_Mnn1p_complex)
   2 GDP-alpha-D-mannose[Golgi] + KLMA 40361 OG M1 GOG G1[Golgi] → 2 GDP[Golgi] + KLMA 40361 OG M1 GOG G2[Golgi]  (Golgi)

6049. KLMA_40361_OG_M1_GOG_G2 Mature (KLMA_40361_Mature)
   KLMA 40361 OG M1 GOG G2[Golgi] → KLMA 40361 OG M1 GOG G2 mature[Golgi]  (Golgi)

6050. KLMA_40368_DSB_PDI_II_PDI1_ERV2_Ero1p_complex Formation of folding complex with Kar2ATP and disulfide bond formation (KLMA_40368_DSB_PDI_II_sec_PDI1_ERV2_Ero1p_complex)
   PDI-ox + KLMA_40368_Kar2ATPcplx → PDI + KLMA_40368_DSB  (endoplasmic reticulum)

6051. KLMA 40368 DSB OG M1 M9 GPImisfoldII (KLMA_40368_ERAD5B)
   KLMA_40368_DSB_OG_M1_M9_misf_G3 → KLMA_40368_DSB_OG_M1_M9_misf_G4  (endoplasmic reticulum)

6052. KLMA_40368_DSB_OG_M1_M9_Survaliancecplx formation of misfoled protein_Yos9p_Hrd3p_Hrd1p_Usa1p_Der1p (KLMA_40368_ERADL_sec_Cue1p_Ubc6p_Ubc7p_Yos9p_Hrd1p_Hrd3p_Der1p_Usa1p_complex)
   KLMA_40368_DSB_OG_M1_M9_misf_G4 → KLMA_40368_DSB_OG_M1_M9_misf_G5  (endoplasmic reticulum)

6053. KLMA_40368_degradation_misfolding_c
   KLMA 40368 misfolding → KLMA 40368 subunit  (cytoplasm)

6054. r_KLMA_40368_subunit_degradation
   483 ATP + 483 H2O + KLMA 40368 subunit → 483 H+ + 483 ADP + 483 phosphate + 23 L-glycine + 18 L-serine + 25 L-glutamate + 9 L-glutamine + 21 L-aspartate + 33 L-alanine + 16 L-asparagine + 23 L-arginine + 25 L-threonine + 5 L-cysteine + 5 L-tryptophan + 5 L-methionine + 33 L-leucine + 24 L-valine + 23 L-isoleucine + 28 L-lysine + 24 L-proline + 7 L-histidine + 16 L-phenylalanine + 10 L-tyrosine  (cytoplasm)

6055. KLMA 40368 DSB OG M1 M8 GLNG Golgi N linked glycosylation I sec ManI complex (KLMA_40368_GLNG_Golgi_N_linked_glycosylation_I_sec_ManI_complex)
   3 H2O[Golgi] + KLMA 40368 DSB OG M1 M8[Golgi] → 3 D-mannose[Golgi] + KLMA 40368 DSB OG M1 M8 M5[Golgi]  (Golgi)

6056. KLMA 40368 DSB OG M1 M8 GLNG Golgi N linked glycosylation II sec ManII complex (KLMA_40368_GLNG_Golgi_N_linked_glycosylation_II_sec_ManII_complex)
   H2O[Golgi] + KLMA 40368 DSB OG M1 M8 M5[Golgi] → D-mannose[Golgi] + KLMA 40368 DSB OG M1 M8 M3[Golgi]  (Golgi)

6057. KLMA 40368 DSB OG M1 M8 GLNG Golgi N linked glycosylation III sec GnTI complex (KLMA_40368_GLNG_Golgi_N_linked_glycosylation_III_sec_GnTI_complex)
   UDP-N-acetyl-alpha-D-glucosamine[Golgi] + KLMA 40368 DSB OG M1 M8 M3[Golgi] → UDP[Golgi] + H+[Golgi] + KLMA 40368 DSB OG M1 M8 GNG M3GNA3[Golgi]  (Golgi)

6058. KLMA 40368 DSB OG M1 M8 GLNG Golgi N linked glycosylation II sec GnTII complex (KLMA_40368_GLNG_Golgi_N_linked_glycosylation_II_sec_GnTII_complex)
   UDP-N-acetyl-alpha-D-glucosamine[Golgi] + KLMA 40368 DSB OG M1 M8 GNG M3GNA3[Golgi] → UDP[Golgi] + H+[Golgi] + KLMA 40368 DSB OG M1 M8 GNG M3GNA4[Golgi]  (Golgi)

6059. KLMA 40368 DSB OG M1 M8 GLNG Golgi N linked glycosylation II sec GalT complex (KLMA_40368_GLNG_Golgi_N_linked_glycosylation_II_sec_GalT_complex)
   2 UDP-D-galactose[Golgi] + KLMA 40368 DSB OG M1 M8 GNG M3GNA4[Golgi] → 2 UDP[Golgi] + KLMA 40368 DSB OG M1 M8 GNG M3GNA4G2[Golgi]  (Golgi)

6060. KLMA 40368 DSB OG M1 M8 GLNG Golgi N linked glycosylation II sec SiaT complex (KLMA_40368_GLNG_Golgi_N_linked_glycosylation_II_sec_SiaT_complex)
   2 CMP-N-acetylneuraminate[Golgi] + KLMA 40368 DSB OG M1 M8 GNG M3GNA4G2[Golgi] → 2 CMP[Golgi] + KLMA 40368 DSB OG M1 M8 GNG M3GNA4G2S2[Golgi]  (Golgi)

6061. KLMA 40368 DSB OG M1 M8 GNG M3GNA4G2S2 GLOG Golgi O linked manosylation I sec Kre2p ktr1p ktr3p complex (KLMA_40368_GLOG_Golgi_O_linked_manosylation_I_sec_Kre2p_ktr1p_ktr3p_complex)
   3 GDP-alpha-D-mannose[Golgi] + KLMA 40368 DSB OG M1 M8 GNG M3GNA4G2S2[Golgi] → 3 GDP[Golgi] + KLMA 40368 DSB OG M1 M8 GNG M3GNA4G2S2 GOG G1[Golgi]  (Golgi)

6062. KLMA 40368 DSB OG M1 M8 GNG M3GNA4G2S2 GLOG Golgi O linked manosylation II sec Mnn1p complex (KLMA_40368_GLOG_Golgi_O_linked_manosylation_II_sec_Mnn1p_complex)
   2 GDP-alpha-D-mannose[Golgi] + KLMA 40368 DSB OG M1 M8 GNG M3GNA4G2S2 GOG G1[Golgi] → 2 GDP[Golgi] + KLMA 40368 DSB OG M1 M8 GNG M3GNA4G2S2 GOG G2[Golgi]  (Golgi)

6063. KLMA_40368_DSB_OG_M1_M8_GNG_M3GNA4G2S2_GOG_G2 Mature (KLMA_40368_Mature)
   KLMA 40368 DSB OG M1 M8 GNG M3GNA4G2S2 GOG G2[Golgi] → KLMA 40368 DSB OG M1 M8 GNG M3GNA4G2S2 GOG G2 mature[Golgi]  (Golgi)